One subsystem of AGORA2 Escherichia coli APEC O1, a genome-scale metabolic model of Escherichia coli APEC O1, version 2.01: 4 reactions and 4 genes.

- H2O + N-Methyl-2-oxoglutaramate <-> 2-Oxoglutarate + methylammonium in the cytosol. N-Methyl-2-oxoglutaramate methylamidohydrolase, encoded by APECO1_RS21845.
- p-Hydroxyphenylethanolamine <-> (4-hydroxyphenyl)acetaldehyde + Ammonium in the cytosol. Octopamine hydro-lyase (deaminating), encoded by WP_001350710.1 or APECO1_RS12530.
- FAD + H2O + trimethylamine -> FADH2 + H+ + Trimethylamine N-oxide in the cytosol. NADH:trimethylamine-N-oxide oxidoreductase, irreversible, encoded by APECO1_RS05045.
- 2 H+ + NADH + Trimethylamine N-oxide -> H2O + NAD+ + trimethylamine in the cytosol. NADH:trimethylamine-N-oxide oxidorductase, irreversible, encoded by APECO1_RS05045.

Genes: APECO1_RS05045, APECO1_RS21845, WP_001350710.1, APECO1_RS12530

Subsystem: Primary amine metabolism